One subsystem of YL44 (AGStecher/OMM12-Resource), a genome-scale metabolic model of Akkermansia muciniphila: 9 reactions and 8 genes.

1. hydrogen-carbonate:L-glutamine amido-ligase (ADP-forming, carbamate-phosphorylating), EC 6.3.5.5, 2.7.2.9
   H2O + 2 ATP + L-Glutamine + H2CO3 → Phosphate + 2 H+ + 2 ADP + L-Glutamate + Carbamoylphosphate  (cytosol)
   Genes: (QQR32744_1 or QQR33397_1) and QQR33396_1
   KEGG R00575; MetaNetX MNXR96485

2. Acetyl-CoA:L-glutamate N-acetyltransferase, EC 2.3.1.1
   L-Glutamate + Acetyl-CoA → H+ + CoA + N-Acetyl-L-glutamate  (cytosol)
   Genes: QQR33536_1
   KEGG R00259; MetaNetX MNXR95259

3. ATP:N-acetyl-L-glutamate 5-phosphotransferase, EC 2.7.2.8
   ATP + N-Acetyl-L-glutamate ⇌ ADP + n-acetylglutamyl-phosphate  (cytosol)
   Genes: QQR33353_1
   KEGG R02649; MetaNetX MNXR95256

4. N-acetyl-L-glutamate-5-semialdehyde:NADP+ 5-oxidoreductase (phosphrylating), EC 1.2.1.38
   Phosphate + NADP + 2-Acetamido-5-oxopentanoate ⇌ H+ + NADPH + n-acetylglutamyl-phosphate  (cytosol)
   Genes: QQR33535_1
   KEGG R03443; MetaNetX MNXR95530

5. N2-Acetyl-L-ornithine:L-glutamate N-acetyltransferase, EC 2.3.1.35
   L-Glutamate + N-Acetylornithine → N-Acetyl-L-glutamate + Ornithine  (cytosol)
   Genes: QQR33536_1
   KEGG R02282; MetaNetX MNXR102221

6. Carbamoyl-phosphate:L-ornithine carbamoyltransferase, EC 2.1.3.3
   Carbamoylphosphate + Ornithine → Phosphate + H+ + Citrulline  (cytosol)
   KEGG R01398; MetaNetX MNXR102137

7. L-Citrulline:L-aspartate ligase (AMP-forming), EC 6.3.4.5
   ATP + L-Aspartate + Citrulline → PPi + 2 H+ + AMP + L-Argininosuccinate  (cytosol)
   Genes: QQR32686_1
   MetaNetX MNXR95949

8. 2-(Nomega-L-arginino)succinate arginine-lyase (fumarate-forming), EC 4.3.2.1
   L-Argininosuccinate ⇌ L-Arginine + Fumarate  (cytosol)
   Genes: QQR32999_1
   MetaNetX MNXR95948

9. rxn07456, EC 6.3.5.5, 2.7.2.9
   NH3 + 2 ATP + H2CO3 → Phosphate + 2 H+ + 2 ADP + Carbamoylphosphate  (cytosol)
   Genes: (QQR32744_1 or QQR33397_1) and QQR33396_1
   KEGG R07641; MetaNetX MNXR96486

Genes: QQR33536_1, QQR32744_1, QQR33397_1, QQR33396_1, QQR32999_1, QQR32686_1, QQR33353_1, QQR33535_1

Subsystem: L-arginine biosynthesis II (acetyl cycle)